One subsystem of 2702.93 (emmamglass/bacterialvaginosis_interactions), a genome-scale metabolic model of Gardnerella vaginalis: 5 reactions and 2 genes.
The model file names no subsystems; reactions are grouped by the subsystem or pathway that their identifiers have in BiGG, VMH, KEGG or MetaCyc, so a group may be only a fragment of its pathway.
The model names genes by KEGG entries, such as sij:SCIP_1329. These are probably homologs, not this organism's own genes.

1. (S,S)-Butane-2,3-diol:NAD+ oxidoreductase, EC 1.1.1.76
   (S,S)-2,3-Butanediol + NAD <-> NADH + H+ + ACTN  (cytosol)
   Genes: sij:SCIP_1329

2. Acetoin:NAD+ oxidoreductase, EC 1.1.1.-, 1.1.1.304, 1.1.1.5
   ACTN + NAD <-> DTYL + NADH + H+  (cytosol)
   Genes: sij:SCIP_1329

3. (R)-Acetoin:NAD+ oxidoreductase, EC 1.1.1.303
   (-)-acetoin + NAD <-> NADH + H+ + DTYL  (cytosol)
   Genes: sij:SCIP_1329

4. (R,R)-Butane-2,3-diol:NAD+ oxidoreductase, EC 1.1.1.4
   BDOH + NAD <-> NADH + H+ + ACTN  (cytosol)
   Genes: sij:SCIP_1329

5. butanal dehydrogenase, EC 1.2.1.10, 1.2.1.57, 1.2.1.87
   Butanal + NAD + CoA <-> NADH + H+ + Butyryl-CoA  (cytosol)
   Genes: pdo:PSDT_1346

Genes: sij:SCIP_1329, pdo:PSDT_1346

Subsystem: Butanoate metabolism